Pathway: Degradation of aromatic compounds - Ruegeria sp. YS9
KEGG pathway ruy01220
Organism: Ruegeria sp. YS9 (Prokaryotes > Bacteria > Alphaproteobacteria > Ruegeria)
The steps and any description are KEGG's general ones. This genome's genes are matched to them by orthology.
Only part of this genome's gene assignments is listed here.
Class: Pathway map

Microorganisms are known to be capable of degrading diverse chemical substances including man-made chemicals in the environment that are mostly aromatic compounds. This diagram illustrates combination patterns of reaction modules for biodegradation of aromatic compounds, consisting of three main types of ring dihydroxylation modules, followed by meta- or ortho-cleavage modules, together with an optional preprocessing module for converting methyl group to carboxyl group on the aromatic ring.

Catechol ortho-cleavage, catechol => 3-oxoadipate (module M00568, partly present):
Step 1: Catechol => cis,cis-Muconate. Reaction R00817.
Step 2: cis,cis-Muconate <=> (S)-5-Oxo-2,5-dihydrofuran-2-acetate (R06989, EC 5.5.1.1). Catalysed by muconate cycloisomerase: NOR97_17500.
Step 3: (S)-5-Oxo-2,5-dihydrofuran-2-acetate => 2-Oxo-2,3-dihydrofuran-5-acetate. Reaction R06990.
Step 4: 2-Oxo-2,3-dihydrofuran-5-acetate => 3-Oxoadipate. 2-Oxo-2,3-dihydrofuran-5-acetate + H2O <=> 3-Oxoadipate (R02991, EC 3.1.1.24). Catalysed by 3-oxoadipate enol-lactonase: pcaD (NOR97_03000).

Further reactions:
  trans-Cinnamate => cis-3-(3-Carboxyethenyl)-3,5-cyclohexadiene-1,2-diol. trans-Cinnamate + Oxygen + NADH + H+ <=> cis-3-(3-Carboxyethenyl)-3,5-cyclohexadiene-1,2-diol + NAD+ (R06783, EC 1.14.12.19). Catalysed by 3-phenylpropionate/trans-cinnamate dioxygenase ferredoxin reductase component: NOR97_14330.
  trans-3-Hydroxycinnamate => trans-2,3-Dihydroxycinnamate. trans-3-Hydroxycinnamate + Oxygen + NADH + H+ <=> trans-2,3-Dihydroxycinnamate + H2O + NAD+ (R06787, EC 1.14.13.127). Catalysed by 3-(3-hydroxy-phenyl)propionate hydroxylase: NOR97_02240.
  3,4-Dihydroxyphenylacetate => 2-Hydroxy-5-carboxymethylmuconate semialdehyde. 3,4-Dihydroxyphenylacetate + Oxygen <=> 2-Hydroxy-5-carboxymethylmuconate semialdehyde (R03303, EC 1.13.11.15). Catalysed by 3,4-dihydroxyphenylacetate 2,3-dioxygenase: hpaD (NOR97_19535).
  2-Hydroxy-5-carboxymethylmuconate semialdehyde => 5-Carboxymethyl-2-hydroxymuconate. 2-Hydroxy-5-carboxymethylmuconate semialdehyde + NAD+ + H2O <=> 5-Carboxymethyl-2-hydroxymuconate + NADH + H+ (R04418, EC 1.2.1.60). Catalysed by 5-carboxymethyl-2-hydroxymuconic-semialdehyde dehydrogenase: hpaE (NOR97_19540).
  3-Methyl-cis,cis-hexadienedioate <=> 3-Methylmuconolactone (R09229, EC 5.5.1.1). Catalysed by muconate cycloisomerase: NOR97_17500.
  3-Carboxy-cis,cis-muconate => 2-Carboxy-2,5-dihydro-5-oxofuran-2-acetate. 2-Carboxy-2,5-dihydro-5-oxofuran-2-acetate <=> 3-Carboxy-cis,cis-muconate (R03307, EC 5.5.1.2). Catalysed by 3-carboxy-cis,cis-muconate cycloisomerase: NOR97_14785.
  3-(3-Hydroxyphenyl)propanoic acid => 3-(2,3-Dihydroxyphenyl)propanoate. 3-(3-Hydroxyphenyl)propanoic acid + Oxygen + NADH + H+ <=> 3-(2,3-Dihydroxyphenyl)propanoate + H2O + NAD+ (R06786, EC 1.14.13.127). Catalysed by 3-(3-hydroxy-phenyl)propionate hydroxylase: NOR97_02240.
  Phenylpropanoate => cis-3-(Carboxy-ethyl)-3,5-cyclo-hexadiene-1,2-diol. Phenylpropanoate + Oxygen + NADH + H+ <=> cis-3-(Carboxy-ethyl)-3,5-cyclo-hexadiene-1,2-diol + NAD+ (R06782, EC 1.14.12.19). Catalysed by 3-phenylpropionate/trans-cinnamate dioxygenase ferredoxin reductase component: NOR97_14330.
  1-Hydroxymethylnaphthalene => 1-Naphthaldehyde. 1-Hydroxymethylnaphthalene + NAD+ <=> 1-Naphthaldehyde + NADH + H+ (R06917, EC 1.1.1.1). Catalysed by S-(hydroxymethyl)glutathione dehydrogenase / alcohol dehydrogenase: NOR97_02985, NOR97_14685, NOR97_16495; alcohol dehydrogenase, propanol-preferring: NOR97_12700.
  (2-Naphthyl)methanol => 2-Naphthaldehyde. (2-Naphthyl)methanol + NAD+ <=> 2-Naphthaldehyde + NADH + H+ (R06927, EC 1.1.1.1). Catalysed by S-(hydroxymethyl)glutathione dehydrogenase / alcohol dehydrogenase: NOR97_02985, NOR97_14685, NOR97_16495; alcohol dehydrogenase, propanol-preferring: NOR97_12700.
